Microbial metabolism in diverse environments - Etheostoma spectabile (orangethroat darter) (part 2 of 2)
KEGG pathway esp01120
Organism: Etheostoma spectabile (orangethroat darter) (Eukaryotes > Animals > Fishes > other Teleostei)
The steps and any description are KEGG's general ones. This genome's genes are matched to them by orthology.

Further reactions
* 2-Oxoglutarate <=> Succinyl-CoA. 2-Oxoglutarate + CoA + NAD+ <=> Succinyl-CoA + CO2 + NADH + H+ (R08549, EC 1.2.1.105). Catalysed by 2-oxoglutarate dehydrogenase E1 component: ogdhb (116686171), ogdha (116689903), ogdhl (116705417); dihydrolipoyl dehydrogenase: dld; 2-oxoglutarate dehydrogenase E2 component (dihydrolipoamide succinyltransferase): dlst (116669760), dlst (116706493).
* L-Glutamate <=> 4-Aminobutanoate. L-Glutamate <=> 4-Aminobutanoate + CO2 (R00261, EC 4.1.1.15). Catalysed by glutamate decarboxylase: gad2 (116671891), gad1 (116697616), 116698757, gad3 (116699645).
* 4-Aminobutanoate <=> Succinate semialdehyde. 4-Aminobutanoate + 2-Oxoglutarate <=> Succinate semialdehyde + L-Glutamate (R01648, EC 2.6.1.19). Catalysed by 4-aminobutyrate aminotransferase / (S)-3-amino-2-methylpropionate transaminase: abat (116703565).
* L-Glutamate <=> L-Glutamyl-tRNA(Glu). tRNA(Glu) + L-Glutamate + ATP <=> L-Glutamyl-tRNA(Glu) + Diphosphate + AMP (R05578, EC 6.1.1.17). Catalysed by bifunctional glutamyl/prolyl-tRNA synthetase: eprs1 (116694227).
* 5-Aminolevulinate <=> Porphobilinogen. 2 5-Aminolevulinate <=> Porphobilinogen + 2 H2O (R00036, EC 4.2.1.24). Catalysed by porphobilinogen synthase: alad (116704382).
* Porphobilinogen <=> Hydroxymethylbilane. 4 Porphobilinogen + H2O <=> Hydroxymethylbilane + 4 Ammonia (R00084, EC 2.5.1.61). Catalysed by hydroxymethylbilane synthase: hmbs (116685439).
* Hydroxymethylbilane <=> Uroporphyrinogen III. Hydroxymethylbilane <=> Uroporphyrinogen III + H2O (R03165, EC 4.2.1.75). Catalysed by uroporphyrinogen-III synthase: uros (116670796).
* Isocitrate <=> 2-Oxoglutarate. Isocitrate + NAD+ <=> 2-Oxoglutarate + CO2 + NADH + H+ (R00709, EC 1.1.1.41). Catalysed by isocitrate dehydrogenase (NAD+): idh3b (116688575), idh3g (116692629), 116692999, idh3a (116694785).
* 3-Phospho-D-glycerate <=> 3-Phosphonooxypyruvate. 3-Phospho-D-glycerate + NAD+ <=> 3-Phosphonooxypyruvate + NADH + H+ (R01513, EC 1.1.1.95). Catalysed by D-3-phosphoglycerate dehydrogenase / 2-oxoglutarate reductase: phgdh (116697621).
* D-Ribose 5-phosphate <=> 5-Phospho-alpha-D-ribose 1-diphosphate. ATP + D-Ribose 5-phosphate <=> AMP + 5-Phospho-alpha-D-ribose 1-diphosphate (R01049, EC 2.7.6.1). Catalysed by ribose-phosphate pyrophosphokinase: prps2 (116674146), prps1b (116697031).
* L-Pipecolate <=> (S)-2,3,4,5-Tetrahydropyridine-2-carboxylate. L-Pipecolate + Oxygen <=> (S)-2,3,4,5-Tetrahydropyridine-2-carboxylate + Hydrogen peroxide (R02204, EC 1.5.3.7). Catalysed by sarcosine oxidase / L-pipecolate oxidase: pipox (116676439), 116695626.
* L-2-Aminoadipate 6-semialdehyde <=> L-2-Aminoadipate. L-2-Aminoadipate 6-semialdehyde + NAD+ + H2O <=> L-2-Aminoadipate + NADH + H+ (R03102, EC 1.2.1.31). Catalysed by aldehyde dehydrogenase family 7 member A1: aldh7a1.
* L-2-Aminoadipate 6-semialdehyde <=> L-2-Aminoadipate. L-2-Aminoadipate 6-semialdehyde + NADP+ + H2O <=> L-2-Aminoadipate + NADPH + H+ (R03103, EC 1.2.1.31). Catalysed by aldehyde dehydrogenase family 7 member A1: aldh7a1.
* L-Serine <=> 5,10-Methylenetetrahydromethanopterin. L-Serine + 5,6,7,8-Tetrahydromethanopterin <=> 5,10-Methylenetetrahydromethanopterin + Glycine + H2O (R09099, EC 2.1.2.1). Catalysed by glycine hydroxymethyltransferase: shmt2, shmt1.
* 2-Phospho-D-glycerate <=> 3-Phospho-D-glycerate (R01518, EC 5.4.2.11). Catalysed by 2,3-bisphosphoglycerate-dependent phosphoglycerate mutase: pgam1b (116704242), pgam2 (116704288), 116704950; bisphosphoglycerate/phosphoglycerate mutase: bpgm (116693930).
* alpha-D-Glucose 6-phosphate <=> beta-D-Fructose 6-phosphate (R02740, EC 5.3.1.9). Catalysed by glucose-6-phosphate isomerase: gpib.
* Homogentisate <=> 4-Maleylacetoacetate. Homogentisate + Oxygen <=> 4-Maleylacetoacetate (R02519, EC 1.13.11.5). Catalysed by homogentisate 1,2-dioxygenase: hgd (116672257).
* 4-Maleylacetoacetate <=> 4-Fumarylacetoacetate (R03181, EC 5.2.1.2). Catalysed by maleylacetoacetate isomerase: gstz1 (116669693).
* 3-Fumarylpyruvate <=> Fumarate + Pyruvate. 3-Fumarylpyruvate + H2O <=> Fumarate + Pyruvate (R01085, EC 3.7.1.5). Catalysed by acylpyruvate hydrolase: fahd1 (116702529).
* Gentisate aldehyde <=> 2,5-Dihydroxybenzoate. 2,5-Dihydroxybenzoate + Hydrogen peroxide <=> Gentisate aldehyde + Oxygen + H2O (R02657, EC 1.2.3.1). Catalysed by aldehyde oxidase: aox6 (116674009).
* S-(Hydroxymethyl)glutathione <=> S-Formylglutathione. S-(Hydroxymethyl)glutathione + NAD+ <=> S-Formylglutathione + NADH + H+ (R06983, EC 1.1.1.284). Catalysed by S-(hydroxymethyl)glutathione dehydrogenase / alcohol dehydrogenase: 116669932, 116669933, 116696518, 116696519.
* S-Formylglutathione <=> Formate. S-Formylglutathione + H2O <=> Formate + Glutathione (R00527, EC 3.1.2.12). Catalysed by S-formylglutathione hydrolase: esd (116687411).
* 5-Methyltetrahydrofolate <=> 5,10-Methylenetetrahydrofolate. 5-Methyltetrahydrofolate + NADP+ <=> 5,10-Methylenetetrahydrofolate + NADPH + H+ (R01224, EC 1.5.1.53). Catalysed by methylenetetrahydrofolate reductase (NADPH): mthfr (116691919).
* D-Gluconic acid <=> 6-Phospho-D-gluconate. ATP + D-Gluconic acid <=> ADP + 6-Phospho-D-gluconate (R01737, EC 2.7.1.12). Catalysed by gluconokinase: idnk (116688910).
* Urate <=> 5-Hydroxyisourate. Urate + Oxygen + H2O <=> 5-Hydroxyisourate + Hydrogen peroxide (R02106, EC 1.7.3.3). Catalysed by urate oxidase: uox (116695973).
* 5-Hydroxyisourate <=> 5-Hydroxy-2-oxo-4-ureido-2,5-dihydro-1H-imidazole-5-carboxylate. 5-Hydroxyisourate + H2O <=> 5-Hydroxy-2-oxo-4-ureido-2,5-dihydro-1H-imidazole-5-carboxylate (R06601, EC 3.5.2.17). Catalysed by 5-hydroxyisourate hydrolase: 116686868, uraha (116692114).
* (S)-Allantoin <=> Allantoate. (S)-Allantoin + H2O <=> Allantoate (R02425, EC 3.5.2.5). Catalysed by allantoinase: zgc:103559 (116688494).
* Ammonia <=> L-Glutamine. ATP + L-Glutamate + Ammonia <=> ADP + Orthophosphate + L-Glutamine (R00253, EC 6.3.1.2). Catalysed by glutamine synthetase: glulb (116695883), glula (116699080), 116704252.
* 1,3,7-Trimethyluric acid <=> 3,6,8-Trimethylallantoin. 1,3,7-Trimethyluric acid + Oxygen + 2 H2O <=> 3,6,8-Trimethylallantoin + CO2 + Hydrogen peroxide (R07981, EC 1.7.3.3). Catalysed by urate oxidase: uox.
* 3'-Phosphoadenylyl sulfate <=> Adenylyl sulfate. 3'-Phosphoadenylyl sulfate + H2O <=> Adenylyl sulfate + Orthophosphate (R00508, EC 3.1.3.7). Catalysed by 3'(2'), 5'-bisphosphate nucleotidase: bpnt1 (116706433); Golgi-resident PAP phosphatase: bpnt2 (116699336), bpnt2 (116700278).
* Sulfite <=> Sulfate. Sulfite + Oxygen + H2O <=> Sulfate + Hydrogen peroxide (R00533, EC 1.8.3.1). Catalysed by sulfite oxidase: 116679835, 116687224.
* Hydrogen sulfide <=> S-Sulfanylglutathione. Hydrogen sulfide + Glutathione + Quinone <=> S-Sulfanylglutathione + Hydroquinone (R11929, EC 1.8.5.8). Catalysed by eukaryotic sulfide quinone oxidoreductase: sqor (116693881).
* S-Sulfanylglutathione <=> Sulfite. S-Sulfanylglutathione + Oxygen + H2O <=> Glutathione + Sulfite (R08678, EC 1.13.11.18). Catalysed by sulfur dioxygenase: ethe1 (116690978).
* Thiosulfate <=> Sulfite. Thiosulfate + Cyanide ion <=> Sulfite + Thiocyanate (R01931, EC 2.8.1.1). Catalysed by thiosulfate/3-mercaptopyruvate sulfurtransferase: mpst (116701028), mpst (116703793).
* Carbamoyl phosphate <=> Ammonia + CO2. 2 ATP + Ammonia + CO2 + H2O <=> 2 ADP + Orthophosphate + Carbamoyl phosphate (R00149, EC 6.3.4.16). Catalysed by carbamoyl-phosphate synthase (ammonia): cps1 (116698408).
* D-Glucose 1-phosphate <=> UDP-glucose. UTP + D-Glucose 1-phosphate <=> Diphosphate + UDP-glucose (R00289, EC 2.7.7.9). Catalysed by UTP--glucose-1-phosphate uridylyltransferase: ugp2b (116705691).
* UDP-glucose <=> UDP-glucuronate. UDP-glucose + H2O + 2 NAD+ <=> UDP-glucuronate + 2 NADH + 2 H+ (R00286, EC 1.1.1.22). Catalysed by UDPglucose 6-dehydrogenase: ugdh (116703167).
* O-Phospho-L-serine <=> L-Serine. O-Phospho-L-serine + H2O <=> L-Serine + Orthophosphate (R00582, EC 3.1.3.3). Catalysed by phosphoserine phosphatase: psph (116671010).
* Ethanol <=> Acetaldehyde. Ethanol + NADP+ <=> Acetaldehyde + NADPH + H+ (R00746, EC 1.1.1.2). Catalysed by alcohol dehydrogenase (NADP+): akr1a1a (116689263), akr1a1b (116695932).
* Ethanol <=> Acetaldehyde. Ethanol + NAD+ <=> Acetaldehyde + NADH + H+ (R00754, EC 1.1.1.1). Catalysed by S-(hydroxymethyl)glutathione dehydrogenase / alcohol dehydrogenase: 116669932, 116669933, 116696518, 116696519.
* D-Fructose <=> D-Fructose 1-phosphate. ATP + D-Fructose <=> ADP + D-Fructose 1-phosphate (R00866, EC 2.7.1.3). Catalysed by ketohexokinase: khk (116685272).
* D-Fructose 1-phosphate <=> Glycerone phosphate. D-Fructose 1-phosphate <=> Glycerone phosphate + D-Glyceraldehyde (R02568, EC 4.1.2.13). Catalysed by fructose-bisphosphate aldolase, class I: aldoab, aldoca, aldob, aldocb, 116703533.
* alpha-D-Glucose <=> beta-D-Glucose (R01602, EC 5.1.3.3). Catalysed by aldose 1-epimerase: galm (116686490).
* D-Glucono-1,5-lactone <=> D-Gluconic acid. D-Glucono-1,5-lactone + H2O <=> D-Gluconic acid (R01519, EC 3.1.1.17). Catalysed by gluconolactonase: rgn (116679243).
* beta-D-Glucose <=> beta-D-Glucose 6-phosphate. ATP + beta-D-Glucose <=> ADP + beta-D-Glucose 6-phosphate (R01600, EC 2.7.1.1, 2.7.1.2). Catalysed by hexokinase: 116686620, 116687381, hk2 (116689576); glucokinase: gck (116689629).
* beta-D-Glucose <=> beta-D-Glucose 6-phosphate. beta-D-Glucose + ADP <=> beta-D-Glucose 6-phosphate + AMP (R09086, EC 2.7.1.147). Catalysed by ADP-dependent glucokinase: adpgk (116694281).
* alpha-D-Glucose <=> alpha-D-Glucose 6-phosphate. ATP + alpha-D-Glucose <=> ADP + alpha-D-Glucose 6-phosphate (R01786, EC 2.7.1.1, 2.7.1.2). Catalysed by hexokinase: 116686620, 116687381, hk2; glucokinase: gck.
* alpha-D-Glucose <=> alpha-D-Glucose 6-phosphate. alpha-D-Glucose + ADP <=> alpha-D-Glucose 6-phosphate + AMP (R09085, EC 2.7.1.147). Catalysed by ADP-dependent glucokinase: adpgk.
* D-Glucose 1-phosphate <=> alpha-D-Glucose 6-phosphate (R00959, EC 5.4.2.2). Catalysed by phosphoglucomutase: 116676237, pgm1 (116695526), 116699326; phosphoglucomutase / phosphopentomutase: pgm2 (116706519).
* Butanoyl-CoA <=> Crotonoyl-CoA. Butanoyl-CoA + FAD <=> FADH2 + Crotonoyl-CoA (R01175, EC 1.3.8.1). Catalysed by butyryl-CoA dehydrogenase: acads (116679458).
* Benzoyl phosphate <=> Benzoate. Benzoyl phosphate + H2O <=> Benzoate + Orthophosphate (R01421, EC 3.6.1.7). Catalysed by acylphosphatase: acyp1 (116670063).
* D-Glucuronate <=> D-Glucuronate 1-phosphate. ATP + D-Glucuronate <=> ADP + D-Glucuronate 1-phosphate (R01476, EC 2.7.1.43). Catalysed by glucuronokinase: gkup (116675279).
* Pyridoxal <=> 4-Pyridoxate. Pyridoxal + Oxygen + H2O <=> 4-Pyridoxate + Hydrogen peroxide (R01709, EC 1.2.3.1). Catalysed by aldehyde oxidase: aox6.
* Pyridoxamine <=> Pyridoxal. Pyridoxamine + H2O + Oxygen <=> Pyridoxal + Ammonia + Hydrogen peroxide (R01710, EC 1.4.3.5). Catalysed by pyridoxamine 5'-phosphate oxidase: pnpo (116671638).
* Pyridoxine <=> Pyridoxal. Pyridoxine + Oxygen <=> Pyridoxal + Hydrogen peroxide (R01711, EC 1.4.3.5). Catalysed by pyridoxamine 5'-phosphate oxidase: pnpo.
* L-Threonine <=> Glycine. L-Threonine <=> Glycine + Acetaldehyde (R00751, EC 4.1.2.48). Catalysed by threonine aldolase: tha1 (116671745).
* (S)-Lactate <=> Pyruvate. (S)-Lactate + NAD+ <=> Pyruvate + NADH + H+ (R00703, EC 1.1.1.27). Catalysed by L-lactate dehydrogenase: ldhba (116672892), 116694117, ldha (116694273).
* epsilon-Caprolactone <=> 6-Hydroxyhexanoic acid. epsilon-Caprolactone + H2O <=> 6-Hydroxyhexanoic acid (R03751, EC 3.1.1.17). Catalysed by gluconolactonase: rgn.
* 6-Hydroxyhexanoic acid <=> Adipate semialdehyde. 6-Hydroxyhexanoic acid + NADP+ <=> Adipate semialdehyde + NADPH + H+ (R05231, EC 1.1.1.2). Catalysed by alcohol dehydrogenase (NADP+): akr1a1a, akr1a1b.
* 3-Hydroxy-3-(4-methylpent-3-en-1-yl)glutaryl-CoA <=> 7-Methyl-3-oxo-6-octenoyl-CoA. 3-Hydroxy-3-(4-methylpent-3-en-1-yl)glutaryl-CoA <=> 7-Methyl-3-oxo-6-octenoyl-CoA + Acetate (R08090, EC 4.1.3.4). Catalysed by hydroxymethylglutaryl-CoA lyase: hmgcl (116670458), hmgcll1 (116705205).
* 3-Hydroxy-5-methylhex-4-enoyl-CoA <=> 5-Methyl-3-oxo-4-hexenoyl-CoA. 3-Hydroxy-5-methylhex-4-enoyl-CoA + NAD+ <=> 5-Methyl-3-oxo-4-hexenoyl-CoA + NADH + H+ (R08094, EC 1.1.1.35). Catalysed by 3-hydroxyacyl-CoA dehydrogenase: hadh.
* O-Phospho-L-serine <=> 3-Phosphonooxypyruvate. O-Phospho-L-serine + 2-Oxoglutarate <=> 3-Phosphonooxypyruvate + L-Glutamate (R04173, EC 2.6.1.52). Catalysed by phosphoserine aminotransferase: psat1 (116689784).
* Protoanemonin <=> cis-Acetylacrylate. Protoanemonin + H2O <=> cis-Acetylacrylate (R05510, EC 3.1.1.45). Catalysed by carboxymethylenebutenolidase: cmbl (116672099).
* cis-4-Carboxymethylenebut-2-en-4-olide <=> 2-Maleylacetate. cis-4-Carboxymethylenebut-2-en-4-olide + H2O <=> 2-Maleylacetate (R03893, EC 3.1.1.45). Catalysed by carboxymethylenebutenolidase: cmbl.
* Chloroacetaldehyde <=> Chloroacetic acid. Chloroacetaldehyde + NAD+ + H2O <=> Chloroacetic acid + NADH + H+ (R05286, EC 1.2.1.3). Catalysed by aldehyde dehydrogenase (NAD+): 116671899, 116685511, 116690601, aldh3a2b, aldh16a1.
* trans-3-Chloro-2-propene-1-ol <=> trans-3-Chloroallyl aldehyde. trans-3-Chloro-2-propene-1-ol + NAD+ <=> trans-3-Chloroallyl aldehyde + NADH + H+ (R05233, EC 1.1.1.1). Catalysed by S-(hydroxymethyl)glutathione dehydrogenase / alcohol dehydrogenase: 116669932, 116669933, 116696518, 116696519.
* trans-3-Chloroallyl aldehyde <=> trans-3-Chloroacrylic acid. trans-3-Chloroallyl aldehyde + H2O <=> trans-3-Chloroacrylic acid + 2 H+ (R05237, EC 1.2.1.3). Catalysed by aldehyde dehydrogenase (NAD+): 116671899, 116685511, 116690601, aldh3a2b, aldh16a1.
* cis-3-Chloro-2-propene-1-ol <=> cis-3-Chloroallyl aldehyde. cis-3-Chloro-2-propene-1-ol + NAD+ <=> cis-3-Chloroallyl aldehyde + NADH + H+ (R05234, EC 1.1.1.1). Catalysed by S-(hydroxymethyl)glutathione dehydrogenase / alcohol dehydrogenase: 116669932, 116669933, 116696518, 116696519.
* cis-3-Chloroallyl aldehyde <=> cis-3-Chloroacrylic acid. cis-3-Chloroallyl aldehyde + H2O <=> cis-3-Chloroacrylic acid + 2 H+ (R05238, EC 1.2.1.3). Catalysed by aldehyde dehydrogenase (NAD+): 116671899, 116685511, 116690601, aldh3a2b, aldh16a1.
* Phenylacetaldehyde <=> Phenylacetic acid. Phenylacetaldehyde + NAD+ + H2O <=> Phenylacetic acid + NADH + H+ (R02536, EC 1.2.1.5). Catalysed by aldehyde dehydrogenase (NAD(P)+): aldh3b4, aldh3b1.
* Phenylacetaldehyde <=> Phenylacetic acid. Phenylacetaldehyde + NADP+ + H2O <=> Phenylacetic acid + NADPH + H+ (R02537, EC 1.2.1.5). Catalysed by aldehyde dehydrogenase (NAD(P)+): aldh3b4, aldh3b1.
* cis-2-Chloro-4-carboxymethylenebut-2-en-1,4-olide <=> 2-Chloromaleylacetate. cis-2-Chloro-4-carboxymethylenebut-2-en-1,4-olide + H2O <=> 2-Chloromaleylacetate (R05511, EC 3.1.1.45). Catalysed by carboxymethylenebutenolidase: cmbl.
* trans-4-Carboxymethylenebut-2-en-4-olide <=> 2-Maleylacetate. trans-4-Carboxymethylenebut-2-en-4-olide + H2O <=> 2-Maleylacetate (R06838, EC 3.1.1.45). Catalysed by carboxymethylenebutenolidase: cmbl.
* 2,5-Dichloro-carboxymethylenebut-2-en-4-olide <=> 2,5-Dichloro-4-oxohex-2-enedioate. 2,5-Dichloro-carboxymethylenebut-2-en-4-olide + H2O <=> 2,5-Dichloro-4-oxohex-2-enedioate (R06835, EC 3.1.1.45). Catalysed by carboxymethylenebutenolidase: cmbl.
* 1-Hydroxymethylnaphthalene <=> 1-Naphthaldehyde. 1-Hydroxymethylnaphthalene + NAD+ <=> 1-Naphthaldehyde + NADH + H+ (R06917, EC 1.1.1.1). Catalysed by S-(hydroxymethyl)glutathione dehydrogenase / alcohol dehydrogenase: 116669932, 116669933, 116696518, 116696519.
* (2-Naphthyl)methanol <=> 2-Naphthaldehyde. (2-Naphthyl)methanol + NAD+ <=> 2-Naphthaldehyde + NADH + H+ (R06927, EC 1.1.1.1). Catalysed by S-(hydroxymethyl)glutathione dehydrogenase / alcohol dehydrogenase: 116669932, 116669933, 116696518, 116696519.
* 2,4-Diamino-6-nitrotoluene <=> 4-Acetamido-2-amino-6-nitrotoluene. 2,4-Diamino-6-nitrotoluene + Acetyl-CoA <=> 4-Acetamido-2-amino-6-nitrotoluene + CoA (R08036, EC 2.3.1.5). Catalysed by arylamine N-acetyltransferase: 116688385.
* Citronellyl-CoA <=> Geranoyl-CoA. Citronellyl-CoA + Acceptor <=> Geranoyl-CoA + Reduced acceptor (R08089, EC 1.3.99.-). Catalysed by citronellyl-CoA dehydrogenase: zgc:85777 (116701303).
* 5-Fluoromuconolactone <=> 2-Maleylacetate. 5-Fluoromuconolactone + H2O <=> 2-Maleylacetate + Hydrofluoric acid (R08120, EC 3.1.1.45). Catalysed by carboxymethylenebutenolidase: cmbl.
* 4-Fluoromuconolactone <=> 2-Maleylacetate. 4-Fluoromuconolactone + H2O <=> 2-Maleylacetate + Hydrofluoric acid (R08121, EC 3.1.1.45). Catalysed by carboxymethylenebutenolidase: cmbl.
* L-Fucose <=> L-Fucono-1,5-lactone. L-Fucose + NAD+ <=> L-Fucono-1,5-lactone + NADH + H+ (R08926, EC 1.1.1.122). Catalysed by D-threo-aldose 1-dehydrogenase: hsd17b14 (116703804).
* L-Fuconate <=> 2-Dehydro-3-deoxy-L-fuconate. L-Fuconate <=> 2-Dehydro-3-deoxy-L-fuconate + H2O (R03688, EC 4.2.1.68). Catalysed by L-fuconate dehydratase: enosf1 (116672102).
* 2,3,5-Trichlorodienelactone <=> 2,3,5-Trichloromaleylacetate. 2,3,5-Trichlorodienelactone + H2O <=> 2,3,5-Trichloromaleylacetate (R09136, EC 3.1.1.45). Catalysed by carboxymethylenebutenolidase: cmbl.
* 3-Chloro-2-methyldienelactone <=> 3-Chloro-2-methylmaleylacetate. 3-Chloro-2-methyldienelactone + H2O <=> 3-Chloro-2-methylmaleylacetate (R09220, EC 3.1.1.45). Catalysed by carboxymethylenebutenolidase: cmbl.
* 2-Chloro-5-methyl-cis-dienelactone <=> 2-Chloro-5-methylmaleylacetate. 2-Chloro-5-methyl-cis-dienelactone + H2O <=> 2-Chloro-5-methylmaleylacetate (R09222, EC 3.1.1.45). Catalysed by carboxymethylenebutenolidase: cmbl.

Other genes on the map
* 116675362: alpha-methylacyl-CoA racemase-like [K01796; EC 5.1.99.4]
* amacr (116704487): alpha-methylacyl-CoA racemase-like [K01796; EC 5.1.99.4]
* fuom (116704978): fucose mutarotase [K02431; EC 5.1.3.29]
* pdhx (116694765): dihydrolipoamide dehydrogenase-binding protein of pyruvate dehydrogenase complex [K13997]

Modules complete in this genome
* Pentose phosphate pathway (Pentose phosphate cycle) (M00004)
* Pentose phosphate pathway, oxidative phase, glucose-6P => ribulose-5P (M00006)
* Pentose phosphate pathway, non-oxidative phase, fructose-6P => ribose-5P (M00007)
